De Novo Triacylglycerol Biosynthesis TG(18:0/16:0/22:6(4Z,7Z,10Z,13Z,16Z,19Z)) (SMP0152224, PW153893)

Organism: Bos taurus
Category: Metabolite Pathway / Metabolic
Propagated by homology from SMP0018308

Description
A triglyceride (TG, triacylglycerol, TAG, or triacylglyceride) is an ester derived from glycerol and three fatty acids. Triglycerides are the main constituents of body fat in humans and other animals, as well as vegetable fat. They are also present in the blood to enable the bidirectional transference of adipose fat and blood glucose from the liver, and are a major component of human skin oils. (Wikipedia) De novo biosynthesis of triglycerides is also known as the phosphatidic acid pathway, and it is mainly associated with the liver and adipose tissue. All membrane-localized enzymes are coloured dark green in the image. First, dihydroxyacetone phosphate (or glycerone phosphate) from glycolysis is used by the cytosolic enzyme glycerol-3-phosphate dehydrogenase [NAD(+)] to synthesize sn-glycerol 3-phosphate. Second, the mitochondrial outer membrane enzyme glycerol-3-phosphate acyltransferase esterifies an acyl-group to the sn-1 position of sn-glycerol 3-phosphate to form 1-acyl-sn-glycerol 3-phosphate (lysophosphatidic acid or LPA). The next three steps are localized to the endoplasmic reticulum membrane. The enzyme 1-acyl-sn-glycerol-3-phosphate acyltransferase converts LPA into phosphatidic acid (1,2-diacyl-sn-glycerol 3-phosphate) by esterifying an acyl-group to the sn-2 position of the glycerol backbone. Next, magnesium-dependent phosphatidate phosphatase catalyzes the conversion of phosphatidic acid into diacylglycerol. Last, the enzyme diacylglycerol O-acyltransferase synthesizes triacylglycerol from diacylglycerol and a fatty acyl-CoA.

Proteins
Glycerol-3-phosphate dehydrogenase [NAD(+)], cytoplasmic (GPD1, Q5EA88)

Metabolites
Coenzyme A; DG(18:0/16:0/0:0); Dihydroxyacetone phosphate; Docosahexaenoyl-CoA; Glycerol 3-phosphate; Hydrogen Ion; LysoPA(18:0/0:0); NAD; NADH; PA(18:0/16:0); Phosphate; Stearoyl-CoA; TG(18:0/16:0/22:6(4Z,7Z,10Z,13Z,16Z,19Z)); Water

Reactions among these elements
1. PA(18:0/16:0) + Water => DG(18:0/16:0/0:0) + Phosphate; enzyme: Phosphatidate phosphatase
2. DG(18:0/16:0/0:0) + Docosahexaenoyl-CoA => TG(18:0/16:0/22:6(4Z,7Z,10Z,13Z,16Z,19Z)) + Coenzyme A; enzyme: Diacylglycerol O-acyltransferase
3. Dihydroxyacetone phosphate + NADH => Glycerol 3-phosphate + NAD; enzyme: Glycerol-3-phosphate dehydrogenase [NAD(+)], cytoplasmic (GPD1)
4. Stearoyl-CoA + Glycerol 3-phosphate => Coenzyme A + LysoPA(18:0/0:0); enzyme: Glycerol-3-phosphate acyltransferase (GNPAT), glycerol-3-phosphate acyltransferase

References
PMID 16305752, PMID 16276094, PMID 11860120, PMID 19393038, PMID 11827942, PMID 12077321